Pathway: Biosynthesis of secondary metabolites - Burkholderia sp. THE68 (part 1 of 2)
KEGG pathway burt01110
Organism: Burkholderia sp. THE68 (Prokaryotes > Bacteria > Betaproteobacteria > Burkholderia)
Derived from the reference map by orthology, which does not show that the pathway is active here.
Only part of this genome's gene assignments is listed here.
Class: Pathway map

Heme biosynthesis, plants and bacteria, glutamate => heme (module M00121, complete in this genome):
Step 1: L-Glutamate <=> L-Glutamyl-tRNA(Glu). tRNA(Glu) + L-Glutamate + ATP <=> L-Glutamyl-tRNA(Glu) + Diphosphate + AMP (R05578, EC 6.1.1.17). Catalysed by glutamyl-tRNA synthetase: gltX (BTHE68_15210).
Step 2: L-Glutamyl-tRNA(Glu) <=> (S)-4-Amino-5-oxopentanoate. L-Glutamyl-tRNA(Glu) + NADPH + H+ <=> (S)-4-Amino-5-oxopentanoate + tRNA(Glu) + NADP+ (R04109, EC 1.2.1.70). Catalysed by glutamyl-tRNA reductase: hemA (BTHE68_22210).
Step 3: (S)-4-Amino-5-oxopentanoate <=> 5-Aminolevulinate. 5-Aminolevulinate <=> (S)-4-Amino-5-oxopentanoate (R02272, EC 5.4.3.8). Catalysed by glutamate-1-semialdehyde 2,1-aminomutase: hemL_1 (BTHE68_07150), hemL_2 (BTHE68_49450).
Step 4: 5-Aminolevulinate <=> Porphobilinogen. 2 5-Aminolevulinate <=> Porphobilinogen + 2 H2O (R00036, EC 4.2.1.24). Catalysed by porphobilinogen synthase: hemB (BTHE68_23070).
Step 5: Porphobilinogen <=> Hydroxymethylbilane. 4 Porphobilinogen + H2O <=> Hydroxymethylbilane + 4 Ammonia (R00084, EC 2.5.1.61). Catalysed by hydroxymethylbilane synthase: hemC (BTHE68_06330).
Step 6: Hydroxymethylbilane <=> Uroporphyrinogen III. Hydroxymethylbilane <=> Uroporphyrinogen III + H2O (R03165, EC 4.2.1.75). Catalysed by uroporphyrinogen III methyltransferase / synthase: BTHE68_06340.
Step 7: Uroporphyrinogen III <=> Coproporphyrinogen III. Uroporphyrinogen III <=> Coproporphyrinogen III + 4 CO2 (R03197, EC 4.1.1.37). Catalysed by uroporphyrinogen decarboxylase: hemE (BTHE68_25120).
Step 8: Coproporphyrinogen III <=> Protoporphyrinogen IX. Coproporphyrinogen III + Oxygen <=> Protoporphyrinogen IX + 2 CO2 + 2 H2O (R03220, EC 1.3.3.3). Catalysed by coproporphyrinogen III oxidase: hemF (BTHE68_08400). Alternatively: Coproporphyrinogen III + 2 S-Adenosyl-L-methionine <=> Protoporphyrinogen IX + 2 CO2 + 2 L-Methionine + 2 5'-Deoxyadenosine (R06895, EC 1.3.98.3). Catalysed by oxygen-independent coproporphyrinogen III oxidase: hemN (BTHE68_06940).
Step 9: Protoporphyrinogen IX => Protoporphyrin. Reaction R03222 or R09489 or R12605.
Step 10: Protoporphyrin <=> Heme. Protoporphyrin + Fe2+ <=> Heme + 2 H+ (R00310, EC 4.98.1.1). Catalysed by protoporphyrin/coproporphyrin ferrochelatase: hemH (BTHE68_03720).

Valine/isoleucine biosynthesis, pyruvate => valine / 2-oxobutanoate => isoleucine (module M00019, complete in this genome):
Step 1: Pyruvate <=> (S)-2-Acetolactate. (S)-2-Acetolactate + CO2 <=> 2 Pyruvate (R00226, EC 2.2.1.6). Catalysed by acetolactate synthase I/II/III large subunit: ilvG (BTHE68_25050); acetolactate synthase I/III small subunit: ilvH (BTHE68_16530).
Step 2: (S)-2-Acetolactate <=> 3-Hydroxy-3-methyl-2-oxobutanoic acid (R05071, EC 1.1.1.86). Catalysed by ketol-acid reductoisomerase: ilvC (BTHE68_16520).
Step 3: 3-Hydroxy-3-methyl-2-oxobutanoic acid <=> (R)-2,3-Dihydroxy-3-methylbutanoate. (R)-2,3-Dihydroxy-3-methylbutanoate + NADP+ <=> 3-Hydroxy-3-methyl-2-oxobutanoic acid + NADPH + H+ (R04440, EC 1.1.1.86). Catalysed by ketol-acid reductoisomerase: ilvC.
Alternative to steps 2-3: (S)-2-Acetolactate => (R)-2,3-Dihydroxy-3-methylbutanoate. (R)-2,3-Dihydroxy-3-methylbutanoate + NADP+ <=> (S)-2-Acetolactate + NADPH + H+ (R04439, EC 1.1.1.86). Catalysed by ketol-acid reductoisomerase: ilvC.
Step 4: (R)-2,3-Dihydroxy-3-methylbutanoate <=> 3-Methyl-2-oxobutanoic acid. (R)-2,3-Dihydroxy-3-methylbutanoate <=> 3-Methyl-2-oxobutanoic acid + H2O (R04441, EC 4.2.1.9). Catalysed by dihydroxy-acid dehydratase: ilvD_1 (BTHE68_05900), ilvD_3 (BTHE68_55040).
Step 5: 3-Methyl-2-oxobutanoic acid <=> L-Valine. Reaction R01214.
Step 6: New starting compound: 2-Oxobutanoate <=> (S)-2-Aceto-2-hydroxybutanoate. Pyruvate + 2-Oxobutanoate <=> (S)-2-Aceto-2-hydroxybutanoate + CO2 (R08648, EC 2.2.1.6). Catalysed by acetolactate synthase I/II/III large subunit: ilvG; acetolactate synthase I/III small subunit: ilvH.
Step 7: (S)-2-Aceto-2-hydroxybutanoate <=> (R)-3-Hydroxy-3-methyl-2-oxopentanoate (R05069, EC 1.1.1.86). Catalysed by ketol-acid reductoisomerase: ilvC.
Step 8: (R)-3-Hydroxy-3-methyl-2-oxopentanoate <=> (R)-2,3-Dihydroxy-3-methylpentanoate. (R)-2,3-Dihydroxy-3-methylpentanoate + NADP+ <=> (R)-3-Hydroxy-3-methyl-2-oxopentanoate + NADPH + H+ (R05068, EC 1.1.1.86). Catalysed by ketol-acid reductoisomerase: ilvC.
Step 9: (R)-2,3-Dihydroxy-3-methylpentanoate <=> (S)-3-Methyl-2-oxopentanoic acid. (R)-2,3-Dihydroxy-3-methylpentanoate <=> (S)-3-Methyl-2-oxopentanoic acid + H2O (R05070, EC 4.2.1.9). Catalysed by dihydroxy-acid dehydratase: ilvD_1, ilvD_3.
Step 10: (S)-3-Methyl-2-oxopentanoic acid <=> L-Isoleucine. Reaction R02199.

Histidine biosynthesis, PRPP => histidine (module M00026, complete in this genome):
Step 1: 5-Phospho-alpha-D-ribose 1-diphosphate <=> 1-(5-Phospho-D-ribosyl)-ATP. 1-(5-Phospho-D-ribosyl)-ATP + Diphosphate <=> ATP + 5-Phospho-alpha-D-ribose 1-diphosphate (R01071, EC 2.4.2.17). Catalysed by ATP phosphoribosyltransferase: hisG (BTHE68_22630); ATP phosphoribosyltransferase regulatory subunit: hisZ (BTHE68_14170).
Step 2: 1-(5-Phospho-D-ribosyl)-ATP <=> Phosphoribosyl-AMP. 1-(5-Phospho-D-ribosyl)-ATP + H2O <=> Phosphoribosyl-AMP + Diphosphate (R04035, EC 3.6.1.31). Catalysed by phosphoribosyl-ATP pyrophosphohydrolase: hisE (BTHE68_22540).
Step 3: Phosphoribosyl-AMP <=> 5-(5-Phospho-D-ribosylaminoformimino)-1-(5-phosphoribosyl)-imidazole-4-carboxamide. Phosphoribosyl-AMP + H2O <=> 5-(5-Phospho-D-ribosylaminoformimino)-1-(5-phosphoribosyl)-imidazole-4-carboxamide (R04037, EC 3.5.4.19). Catalysed by phosphoribosyl-AMP cyclohydrolase: hisI (BTHE68_22550).
Step 4: 5-(5-Phospho-D-ribosylaminoformimino)-1-(5-phosphoribosyl)-imidazole-4-carboxamide <=> N-(5'-Phospho-D-1'-ribulosylformimino)-5-amino-1-(5''-phospho-D-ribosyl)-4-imidazolecarboxamide. Reaction R04640.
Step 5: N-(5'-Phospho-D-1'-ribulosylformimino)-5-amino-1-(5''-phospho-D-ribosyl)-4-imidazolecarboxamide <=> D-erythro-1-(Imidazol-4-yl)glycerol 3-phosphate. N-(5'-Phospho-D-1'-ribulosylformimino)-5-amino-1-(5''-phospho-D-ribosyl)-4-imidazolecarboxamide + L-Glutamine <=> D-erythro-1-(Imidazol-4-yl)glycerol 3-phosphate + 1-(5'-Phosphoribosyl)-5-amino-4-imidazolecarboxamide + L-Glutamate (R04558, EC 4.3.2.10). Catalysed by imidazole glycerol-phosphate synthase subunit HisF: hisF (BTHE68_22560); imidazole glycerol-phosphate synthase subunit HisH: hisH (BTHE68_22580).
Step 6: D-erythro-1-(Imidazol-4-yl)glycerol 3-phosphate <=> 3-(Imidazol-4-yl)-2-oxopropyl phosphate. D-erythro-1-(Imidazol-4-yl)glycerol 3-phosphate <=> 3-(Imidazol-4-yl)-2-oxopropyl phosphate + H2O (R03457, EC 4.2.1.19). Catalysed by imidazoleglycerol-phosphate dehydratase: hisB (BTHE68_22600).
Step 7: 3-(Imidazol-4-yl)-2-oxopropyl phosphate <=> L-Histidinol phosphate. L-Histidinol phosphate + 2-Oxoglutarate <=> 3-(Imidazol-4-yl)-2-oxopropyl phosphate + L-Glutamate (R03243, EC 2.6.1.9). Catalysed by histidinol-phosphate aminotransferase: hisC2 (BTHE68_02270), hisC1 (BTHE68_22610).
Step 8: L-Histidinol phosphate <=> L-Histidinol. Reaction R03013.
Step 9: L-Histidinol <=> L-Histidinal. L-Histidinol + NAD+ <=> L-Histidinal + NADH + H+ (R03012, EC 1.1.1.23). Catalysed by histidinol dehydrogenase: hisD_1 (BTHE68_22620).
Step 10: L-Histidinal <=> L-Histidine. L-Histidinal + H2O + NAD+ <=> L-Histidine + NADH + H+ (R01163, EC 1.1.1.23). Catalysed by histidinol dehydrogenase: hisD_1.

Shikimate pathway, phosphoenolpyruvate + erythrose-4P => chorismate (module M00022, complete in this genome):
Step 1: Phosphoenolpyruvate + D-Erythrose 4-phosphate <=> 2-Dehydro-3-deoxy-D-arabino-heptonate 7-phosphate. Phosphoenolpyruvate + D-Erythrose 4-phosphate + H2O <=> 2-Dehydro-3-deoxy-D-arabino-heptonate 7-phosphate + Orthophosphate (R01826, EC 2.5.1.54). Catalysed by 3-deoxy-7-phosphoheptulonate synthase: aroG_1 (BTHE68_03640), aroG_2 (BTHE68_60770).
Step 2: 2-Dehydro-3-deoxy-D-arabino-heptonate 7-phosphate <=> 3-Dehydroquinate. 2-Dehydro-3-deoxy-D-arabino-heptonate 7-phosphate <=> 3-Dehydroquinate + Orthophosphate (R03083, EC 4.2.3.4). Catalysed by 3-dehydroquinate synthase: aroB (BTHE68_22910).
Step 3: 3-Dehydroquinate <=> 3-Dehydroshikimate. 3-Dehydroquinate <=> 3-Dehydroshikimate + H2O (R03084, EC 4.2.1.10). Catalysed by 3-dehydroquinate dehydratase II: aroQ_1 (BTHE68_44440), aroQ_2 (BTHE68_45880), aroQ_3 (BTHE68_61930).
Step 4: 3-Dehydroshikimate <=> Shikimate. Shikimate + NADP+ <=> 3-Dehydroshikimate + NADPH + H+ (R02413, EC 1.1.1.25). Catalysed by shikimate dehydrogenase: aroE_2 (BTHE68_21270), aroE_3 (BTHE68_45870).
Step 5: Shikimate <=> Shikimate 3-phosphate. ATP + Shikimate <=> ADP + Shikimate 3-phosphate (R02412, EC 2.7.1.71). Catalysed by shikimate kinase: aroK (BTHE68_22920).
Step 6: Shikimate 3-phosphate <=> 5-O-(1-Carboxyvinyl)-3-phosphoshikimate. Reaction R03460.
Step 7: 5-O-(1-Carboxyvinyl)-3-phosphoshikimate <=> Chorismate. 5-O-(1-Carboxyvinyl)-3-phosphoshikimate <=> Chorismate + Orthophosphate (R01714, EC 4.2.3.5). Catalysed by chorismate synthase: aroC (BTHE68_09890).

Ubiquinone biosynthesis, prokaryotes, chorismate (+ polyprenyl-PP) => ubiquinol (module M00117, complete in this genome):
Step 1: Chorismate <=> 4-Hydroxybenzoate. 4-Hydroxybenzoate + Pyruvate <=> Chorismate (R01302, EC 4.1.3.40). Catalysed by chorismate lyase: ubiC (BTHE68_07950).
Step 2: 4-Hydroxybenzoate + all-trans-Polyprenyl diphosphate <=> 4-Hydroxy-3-polyprenylbenzoate. all-trans-Polyprenyl diphosphate + 4-Hydroxybenzoate <=> 4-Hydroxy-3-polyprenylbenzoate + Diphosphate (R05000, EC 2.5.1.39). Catalysed by 4-hydroxybenzoate polyprenyltransferase: ubiA (BTHE68_03550).
Step 3: 4-Hydroxy-3-polyprenylbenzoate <=> 2-Polyprenylphenol. 2-Polyprenylphenol + CO2 <=> 4-Hydroxy-3-polyprenylbenzoate (R04985, EC 4.1.1.98). Catalysed by 4-hydroxy-3-polyprenylbenzoate decarboxylase: ubiD (BTHE68_07050); flavin prenyltransferase: ubiX_1 (BTHE68_22250), ubiX_2 (BTHE68_45020), ubiX_3 (BTHE68_52420).
Step 4: 2-Polyprenylphenol <=> 2-Polyprenyl-6-hydroxyphenol. Reaction R08768.
Step 5: 2-Polyprenyl-6-hydroxyphenol <=> 2-Polyprenyl-6-methoxyphenol. 2-Polyprenyl-6-hydroxyphenol + S-Adenosyl-L-methionine <=> 2-Polyprenyl-6-methoxyphenol + S-Adenosyl-L-homocysteine (R08769, EC 2.1.1.222). Catalysed by 2-polyprenyl-6-hydroxyphenyl methylase / 3-demethylubiquinone-9 3-methyltransferase: ubiG (BTHE68_18770).
Step 6: 2-Polyprenyl-6-methoxyphenol <=> 2-Methoxy-6-all-trans-polyprenyl-1,4-benzoquinol. Reaction R12658.
Step 7: 2-Methoxy-6-all-trans-polyprenyl-1,4-benzoquinol <=> 5-Methoxy-2-methyl-3-(all-trans-polyprenyl)benzene-1,4-diol. S-Adenosyl-L-methionine + 2-Methoxy-6-all-trans-polyprenyl-1,4-benzoquinol <=> S-Adenosyl-L-homocysteine + 5-Methoxy-2-methyl-3-(all-trans-polyprenyl)benzene-1,4-diol (R09737, EC 2.1.1.201). Catalysed by demethylmenaquinone methyltransferase / 2-methoxy-6-polyprenyl-1,4-benzoquinol methylase: ubiE_1 (BTHE68_02800), menG (BTHE68_57890).
Step 8: 5-Methoxy-2-methyl-3-(all-trans-polyprenyl)benzene-1,4-diol <=> 3-Demethylubiquinol. Reaction R12067.
Step 9: 3-Demethylubiquinol <=> Ubiquinol. S-Adenosyl-L-methionine + 3-Demethylubiquinol <=> S-Adenosyl-L-homocysteine + Ubiquinol (R12657, EC 2.1.1.64). Catalysed by 2-polyprenyl-6-hydroxyphenyl methylase / 3-demethylubiquinone-9 3-methyltransferase: ubiG.

Threonine biosynthesis, aspartate => homoserine => threonine (module M00018, complete in this genome):
Step 1: L-Aspartate <=> 4-Phospho-L-aspartate. ATP + L-Aspartate <=> ADP + 4-Phospho-L-aspartate (R00480, EC 2.7.2.4). Catalysed by aspartate kinase: ask (BTHE68_16040).
Step 2: 4-Phospho-L-aspartate <=> L-Aspartate 4-semialdehyde. L-Aspartate 4-semialdehyde + Orthophosphate + NADP+ <=> 4-Phospho-L-aspartate + NADPH + H+ (R02291, EC 1.2.1.11). Catalysed by aspartate-semialdehyde dehydrogenase: asd (BTHE68_27690).
Step 3: L-Aspartate 4-semialdehyde <=> L-Homoserine. L-Homoserine + NAD+ <=> L-Aspartate 4-semialdehyde + NADH + H+ (R01773, EC 1.1.1.3). Catalysed by homoserine dehydrogenase: hom (BTHE68_11940). Alternatively: L-Homoserine + NADP+ <=> L-Aspartate 4-semialdehyde + NADPH + H+ (R01775, EC 1.1.1.3). Catalysed by homoserine dehydrogenase: hom.
Step 4: L-Homoserine <=> O-Phospho-L-homoserine. ATP + L-Homoserine <=> ADP + O-Phospho-L-homoserine (R01771, EC 2.7.1.39). Catalysed by homoserine kinase type II: thrB (BTHE68_28230).
Step 5: O-Phospho-L-homoserine <=> L-Threonine. O-Phospho-L-homoserine + H2O <=> L-Threonine + Orthophosphate (R01466, EC 4.2.3.1). Catalysed by threonine synthase: thrC (BTHE68_11950).

Tryptophan biosynthesis, chorismate => tryptophan (module M00023, complete in this genome):
Step 1: Chorismate <=> Anthranilate. Chorismate + Ammonia <=> Anthranilate + Pyruvate + H2O (R00985, EC 4.1.3.27). Catalysed by anthranilate synthase component I: trpE (BTHE68_22040); anthranilate synthase component II: trpG (BTHE68_22050). Alternatively: Chorismate + L-Glutamine <=> Anthranilate + Pyruvate + L-Glutamate (R00986, EC 4.1.3.27). Catalysed by anthranilate synthase component I: trpE; anthranilate synthase component II: trpG.
Step 2: Anthranilate <=> N-(5-Phospho-D-ribosyl)anthranilate. Reaction R01073.
Step 3: N-(5-Phospho-D-ribosyl)anthranilate <=> 1-(2-Carboxyphenylamino)-1-deoxy-D-ribulose 5-phosphate (R03509, EC 5.3.1.24). Catalysed by phosphoribosylanthranilate isomerase: trpF (BTHE68_27720).
Step 4: 1-(2-Carboxyphenylamino)-1-deoxy-D-ribulose 5-phosphate <=> Indoleglycerol phosphate. 1-(2-Carboxyphenylamino)-1-deoxy-D-ribulose 5-phosphate <=> Indoleglycerol phosphate + CO2 + H2O (R03508, EC 4.1.1.48). Catalysed by indole-3-glycerol phosphate synthase: trpC (BTHE68_22070).
Step 5: Indoleglycerol phosphate <=> L-Tryptophan. L-Serine + Indoleglycerol phosphate <=> L-Tryptophan + D-Glyceraldehyde 3-phosphate + H2O (R02722, EC 4.2.1.20). Catalysed by tryptophan synthase alpha chain: trpA (BTHE68_27750).

Glyoxylate cycle (module M00012, complete in this genome):
Step 1: Acetyl-CoA + Oxaloacetate <=> Citrate. Citrate + CoA <=> Acetyl-CoA + H2O + Oxaloacetate (R00351, EC 2.3.3.1, 2.3.3.5). Catalysed by citrate synthase: BTHE68_29500; 2-methylcitrate synthase: BTHE68_51430.
Step 2: Citrate <=> cis-Aconitate. Citrate <=> cis-Aconitate + H2O (R01325, EC 4.2.1.3). Catalysed by aconitate hydratase 2 / 2-methylisocitrate dehydratase: acnB (BTHE68_46080); aconitate hydratase A / 2-methylisocitrate dehydratase: acnA (BTHE68_27510).
Step 3: cis-Aconitate <=> Isocitrate. Isocitrate <=> cis-Aconitate + H2O (R01900, EC 4.2.1.3). Catalysed by aconitate hydratase 2 / 2-methylisocitrate dehydratase: acnB; aconitate hydratase A / 2-methylisocitrate dehydratase: acnA.
Step 4: Isocitrate <=> Glyoxylate. Reaction R00479.
Step 5: Acetyl-CoA + Glyoxylate <=> (S)-Malate. (S)-Malate + CoA <=> Acetyl-CoA + H2O + Glyoxylate (R00472, EC 2.3.3.9). Catalysed by malate synthase: aceB (BTHE68_10260), glcB_1 (BTHE68_40750), glcB_2 (BTHE68_67060).
Step 6: (S)-Malate <=> Oxaloacetate. (S)-Malate + NAD+ <=> Oxaloacetate + NADH + H+ (R00342, EC 1.1.1.37). Catalysed by malate dehydrogenase: mdh (BTHE68_27560).

Trehalose biosynthesis, D-glucose-1P => trehalose (module M00565, complete in this genome):
Step 1: D-Glucose 1-phosphate <=> ADP-glucose. ATP + D-Glucose 1-phosphate <=> Diphosphate + ADP-glucose (R00948, EC 2.7.7.27). Catalysed by glucose-1-phosphate adenylyltransferase: glgC-2 (BTHE68_31960).
Step 2: ADP-glucose <=> Amylose. ADP-glucose + Amylose <=> ADP + Amylose (R02421, EC 2.4.1.21). Catalysed by starch synthase: glgA_1 (BTHE68_28030), glgA_2 (BTHE68_31950).
Step 3: Amylose <=> Starch (R02110, EC 2.4.1.18). Catalysed by 1,4-alpha-glucan branching enzyme: glgB (BTHE68_28000).
Step 4: Starch <=> Maltodextrin. Reaction R11261.
Step 5: Maltodextrin <=> 1-alpha-D-[(1->4)-alpha-D-Glucosyl](n-1)-alpha-D-glucopyranoside. Reaction R01824.
Step 6: 1-alpha-D-[(1->4)-alpha-D-Glucosyl](n-1)-alpha-D-glucopyranoside <=> alpha,alpha-Trehalose. 1-alpha-D-[(1->4)-alpha-D-Glucosyl](n-1)-alpha-D-glucopyranoside + H2O <=> alpha,alpha-Trehalose + Maltodextrin (R11256, EC 3.2.1.141). Catalysed by maltooligosyltrehalose trehalohydrolase: BTHE68_27980.

Leucine biosynthesis, 2-oxoisovalerate => 2-oxoisocaproate (module M00432, complete in this genome):
Step 1: 3-Methyl-2-oxobutanoic acid + Acetyl-CoA <=> alpha-Isopropylmalate. alpha-Isopropylmalate + CoA <=> Acetyl-CoA + 3-Methyl-2-oxobutanoic acid + H2O (R01213, EC 2.3.3.13). Catalysed by 2-isopropylmalate synthase: leuA_1 (BTHE68_02180), leuA_2 (BTHE68_15840), leuA_3 (BTHE68_42380).
Step 2: alpha-Isopropylmalate <=> (2R,3S)-3-Isopropylmalate. alpha-Isopropylmalate <=> 2-Isopropylmaleate + H2O (R03968, EC 4.2.1.33). Catalysed by 3-isopropylmalate/(R)-2-methylmalate dehydratase large subunit: leuC_1 (BTHE68_27660), leuC_2 (BTHE68_43480), leuC_3 (BTHE68_46540), leuC1 (BTHE68_58300), BTHE68_58970; 3-isopropylmalate/(R)-2-methylmalate dehydratase small subunit: leuD_1 (BTHE68_27670), leuD_2 (BTHE68_43470), leuD_3 (BTHE68_46550), leuD_4 (BTHE68_58290). Then: (2R,3S)-3-Isopropylmalate <=> 2-Isopropylmaleate + H2O (R04001, EC 4.2.1.33). Catalysed by 3-isopropylmalate/(R)-2-methylmalate dehydratase large subunit: leuC_1, leuC_2, leuC_3, leuC1, BTHE68_58970; 3-isopropylmalate/(R)-2-methylmalate dehydratase small subunit: leuD_1, leuD_2, leuD_3, leuD_4.
Step 3: (2R,3S)-3-Isopropylmalate => 4-Methyl-2-oxopentanoate. (2R,3S)-3-Isopropylmalate + NAD+ <=> (2S)-2-Isopropyl-3-oxosuccinate + NADH + H+ (R04426, EC 1.1.1.85). Catalysed by 3-isopropylmalate dehydrogenase: leuB_1 (BTHE68_27680), leuB_2 (BTHE68_43460), BTHE68_62930. Then: 4-Methyl-2-oxopentanoate + CO2 <=> (2S)-2-Isopropyl-3-oxosuccinate (R01652). Non-enzymatic.

dTDP-L-Rha biosynthesis, Glc-1P => dTDP-L-Rha (module M00793, complete in this genome):
Step 1: D-Glucose 1-phosphate <=> dTDP-glucose. dTTP + D-Glucose 1-phosphate <=> Diphosphate + dTDP-glucose (R02328, EC 2.7.7.24). Catalysed by glucose-1-phosphate thymidylyltransferase: rmlA (BTHE68_19760).
Step 2: dTDP-glucose <=> dTDP-4-oxo-6-deoxy-D-glucose. dTDP-glucose <=> dTDP-4-oxo-6-deoxy-D-glucose + H2O (R06513, EC 4.2.1.46). Catalysed by dTDP-glucose 4,6-dehydratase: rmlB (BTHE68_19770).
Step 3: dTDP-4-oxo-6-deoxy-D-glucose <=> dTDP-4-dehydro-beta-L-rhamnose (R06514, EC 5.1.3.13). Catalysed by dTDP-4-dehydrorhamnose 3,5-epimerase: rfbC (BTHE68_19750).
Step 4: dTDP-4-dehydro-beta-L-rhamnose <=> dTDP-L-rhamnose. dTDP-L-rhamnose + NADP+ <=> dTDP-4-dehydro-beta-L-rhamnose + NADPH + H+ (R02777, EC 1.1.1.133). Catalysed by dTDP-4-dehydrorhamnose reductase: BTHE68_15400, rfbD_2 (BTHE68_19740).

Pantothenate biosynthesis, valine/L-aspartate => pantothenate (module M00119, complete in this genome):
Step 1: L-Valine <=> 3-Methyl-2-oxobutanoic acid. Reaction R01214.
Step 2: 3-Methyl-2-oxobutanoic acid <=> 2-Dehydropantoate. 5,10-Methylenetetrahydrofolate + 3-Methyl-2-oxobutanoic acid + H2O <=> Tetrahydrofolate + 2-Dehydropantoate (R01226, EC 2.1.2.11). Catalysed by 3-methyl-2-oxobutanoate hydroxymethyltransferase: panB (BTHE68_04120).
Step 3: 2-Dehydropantoate <=> (R)-Pantoate. Reaction R02472.
Step 4: New starting compound: L-Aspartate <=> beta-Alanine. L-Aspartate <=> beta-Alanine + CO2 (R00489, EC 4.1.1.11). Catalysed by aspartate 1-decarboxylase: panD (BTHE68_06120).
Step 5: (R)-Pantoate + beta-Alanine <=> Pantothenate. ATP + (R)-Pantoate + beta-Alanine <=> AMP + Diphosphate + Pantothenate (R02473, EC 6.3.2.1). Catalysed by pantoate--beta-alanine ligase: panC (BTHE68_06130).

Phenylalanine biosynthesis, chorismate => phenylpyruvate => phenylalanine (module M00024, complete in this genome):
Step 1: Chorismate <=> Prephenate. Reaction R01715.
Step 2: Prephenate <=> Phenylpyruvate. Prephenate <=> Phenylpyruvate + H2O + CO2 (R01373, EC 4.2.1.51, 4.2.1.91). Catalysed by cyclohexadienyl dehydratase: pheC (BTHE68_25130).
Step 3: Phenylpyruvate <=> L-Phenylalanine. L-Phenylalanine + 2-Oxoglutarate <=> Phenylpyruvate + L-Glutamate (R00694, EC 2.6.1.57, 2.6.1.9). Catalysed by histidinol-phosphate aminotransferase: hisC2, hisC1; aromatic-amino-acid transaminase: tyrB-2 (BTHE68_09200), tyrB-1 (BTHE68_61890), tyrB1 (BTHE68_66500).

C5 isoprenoid biosynthesis, non-mevalonate pathway (module M00096, partly present):
Step 1: D-Glyceraldehyde 3-phosphate + Pyruvate <=> 1-Deoxy-D-xylulose 5-phosphate. Pyruvate + D-Glyceraldehyde 3-phosphate <=> 1-Deoxy-D-xylulose 5-phosphate + CO2 (R05636, EC 2.2.1.7). Catalysed by 1-deoxy-D-xylulose-5-phosphate synthase: dxs (BTHE68_28340).
Step 2: 1-Deoxy-D-xylulose 5-phosphate <=> 2-C-Methyl-D-erythritol 4-phosphate. 2-C-Methyl-D-erythritol 4-phosphate + NADP+ <=> 1-Deoxy-D-xylulose 5-phosphate + NADPH + H+ (R05688, EC 1.1.1.267). Catalysed by 1-deoxy-D-xylulose-5-phosphate reductoisomerase: dxr (BTHE68_10690).
Step 3: 2-C-Methyl-D-erythritol 4-phosphate <=> 4-(Cytidine 5'-diphospho)-2-C-methyl-D-erythritol. 2-C-Methyl-D-erythritol 4-phosphate + CTP <=> 4-(Cytidine 5'-diphospho)-2-C-methyl-D-erythritol + Diphosphate (R05633, EC 2.7.7.60). Catalysed by 2-C-methyl-D-erythritol 4-phosphate cytidylyltransferase: ispD (BTHE68_12070).
Step 4: 4-(Cytidine 5'-diphospho)-2-C-methyl-D-erythritol <=> 2-Phospho-4-(cytidine 5'-diphospho)-2-C-methyl-D-erythritol. 4-(Cytidine 5'-diphospho)-2-C-methyl-D-erythritol + ATP <=> 2-Phospho-4-(cytidine 5'-diphospho)-2-C-methyl-D-erythritol + ADP (R05634, EC 2.7.1.148). Catalysed by 4-diphosphocytidyl-2-C-methyl-D-erythritol kinase: ispE (BTHE68_02310).
Step 5: 2-Phospho-4-(cytidine 5'-diphospho)-2-C-methyl-D-erythritol <=> 2-C-Methyl-D-erythritol 2,4-cyclodiphosphate. 2-Phospho-4-(cytidine 5'-diphospho)-2-C-methyl-D-erythritol <=> 2-C-Methyl-D-erythritol 2,4-cyclodiphosphate + CMP (R05637, EC 4.6.1.12). Catalysed by 2-C-methyl-D-erythritol 2,4-cyclodiphosphate synthase: ispF (BTHE68_12080).
Step 6: 2-C-Methyl-D-erythritol 2,4-cyclodiphosphate <=> 1-Hydroxy-2-methyl-2-butenyl 4-diphosphate. 2-C-Methyl-D-erythritol 2,4-cyclodiphosphate + 2 Reduced ferredoxin <=> 1-Hydroxy-2-methyl-2-butenyl 4-diphosphate + H2O + 2 Oxidized ferredoxin (R08689, EC 1.17.7.1). Catalysed by (E)-4-hydroxy-3-methylbut-2-enyl-diphosphate synthase: ispG (BTHE68_14270). Alternatively: 1-Hydroxy-2-methyl-2-butenyl 4-diphosphate + H2O + Oxidized flavodoxin <=> 2-C-Methyl-D-erythritol 2,4-cyclodiphosphate + Reduced flavodoxin (R10859, EC 1.17.7.3). Catalysed by (E)-4-hydroxy-3-methylbut-2-enyl-diphosphate synthase: ispG.
Step 7: 1-Hydroxy-2-methyl-2-butenyl 4-diphosphate <=> Isopentenyl diphosphate. 1-Hydroxy-2-methyl-2-butenyl 4-diphosphate + 2 Reduced ferredoxin + 2 H+ <=> Isopentenyl diphosphate + 2 Oxidized ferredoxin + H2O (R05884, EC 1.17.7.4). Catalysed by 4-hydroxy-3-methylbut-2-en-1-yl diphosphate reductase: ispH2 (BTHE68_05580), ispH1 (BTHE68_39080).
Step 8: Isopentenyl diphosphate <=> Dimethylallyl diphosphate. Reaction R01123.

Lysine biosynthesis, DAP aminotransferase pathway, aspartate => lysine (module M00527, partly present):
Step 1: L-Aspartate <=> 4-Phospho-L-aspartate. Reaction R00480 (ask), as in step 1 of module M00018.
Step 2: 4-Phospho-L-aspartate <=> L-Aspartate 4-semialdehyde. Reaction R02291 (asd), as in step 2 of module M00018.
Step 3: L-Aspartate 4-semialdehyde <=> (2S,4S)-4-Hydroxy-2,3,4,5-tetrahydrodipicolinate. L-Aspartate 4-semialdehyde + Pyruvate <=> (2S,4S)-4-Hydroxy-2,3,4,5-tetrahydrodipicolinate + H2O (R10147, EC 4.3.3.7). Catalysed by 4-hydroxy-tetrahydrodipicolinate synthase: BTHE68_52900.
Step 4: (2S,4S)-4-Hydroxy-2,3,4,5-tetrahydrodipicolinate <=> 2,3,4,5-Tetrahydrodipicolinate. 2,3,4,5-Tetrahydrodipicolinate + NAD+ + H2O <=> (2S,4S)-4-Hydroxy-2,3,4,5-tetrahydrodipicolinate + NADH + H+ (R04198, EC 1.17.1.8). Catalysed by 4-hydroxy-tetrahydrodipicolinate reductase: dapB (BTHE68_20920). Alternatively: 2,3,4,5-Tetrahydrodipicolinate + NADP+ + H2O <=> (2S,4S)-4-Hydroxy-2,3,4,5-tetrahydrodipicolinate + NADPH + H+ (R04199, EC 1.17.1.8). Catalysed by 4-hydroxy-tetrahydrodipicolinate reductase: dapB.
Step 5: 2,3,4,5-Tetrahydrodipicolinate <=> LL-2,6-Diaminoheptanedioate. Reaction R07613.
Step 6: LL-2,6-Diaminoheptanedioate <=> meso-2,6-Diaminoheptanedioate (R02735, EC 5.1.1.7). Catalysed by diaminopimelate epimerase: dapF (BTHE68_25850).
Step 7: meso-2,6-Diaminoheptanedioate <=> L-Lysine. meso-2,6-Diaminoheptanedioate <=> L-Lysine + CO2 (R00451, EC 4.1.1.20). Catalysed by diaminopimelate decarboxylase: lysA (BTHE68_23000).

Photorespiration (module M00532, partly present):
Step 1: D-Ribulose 1,5-bisphosphate <=> 2-Phosphoglycolate + 3-Phospho-D-glycerate. D-Ribulose 1,5-bisphosphate + Oxygen <=> 3-Phospho-D-glycerate + 2-Phosphoglycolate (R03140, EC 4.1.1.39). Catalysed by ribulose-bisphosphate carboxylase large chain: cbbL (BTHE68_38610); ribulose-bisphosphate carboxylase small chain: BTHE68_38600.
Step 2: 2-Phosphoglycolate <=> Glycolate. 2-Phosphoglycolate + H2O <=> Glycolate + Orthophosphate (R01334, EC 3.1.3.18). Catalysed by phosphoglycolate phosphatase: BTHE68_17960.
Step 3: Glycolate + Oxygen <=> Glyoxylate + Hydrogen peroxide (R00475, EC 1.1.3.15). Catalysed by glycolate dehydrogenase FAD-linked subunit: BTHE68_59100; glycolate dehydrogenase FAD-binding subunit: glcE_1 (BTHE68_03600), glcE_2 (BTHE68_40710), glcE_3 (BTHE68_59110); glycolate dehydrogenase iron-sulfur subunit: glcF_1 (BTHE68_03590), BTHE68_40730, glcF_2 (BTHE68_59120).
Step 4: Hydrogen peroxide <=> Oxygen. Reaction R00009.
Step 5: From the product of step 3: Glyoxylate + L-Glutamate <=> 2-Oxoglutarate + Glycine. Glycine + 2-Oxoglutarate <=> Glyoxylate + L-Glutamate (R00372, EC 2.6.1.44). Catalysed by alanine-glyoxylate transaminase / serine-glyoxylate transaminase / serine-pyruvate transaminase: BTHE68_40390.
Alternative to step 5: Glyoxylate => Glycine. L-Alanine + Glyoxylate <=> Pyruvate + Glycine (R00369, EC 2.6.1.44). Catalysed by alanine-glyoxylate transaminase / serine-glyoxylate transaminase / serine-pyruvate transaminase: BTHE68_40390.
Step 6: Glycine <=> L-Serine. 5,10-Methylenetetrahydrofolate + Glycine + H2O <=> Tetrahydrofolate + L-Serine (R00945, EC 2.1.2.1). Catalysed by glycine hydroxymethyltransferase: glyA1_1 (BTHE68_20580), glyA1_2 (BTHE68_53120), glyA2 (BTHE68_69680).
Step 7: L-Serine + Glyoxylate <=> Hydroxypyruvate + Glycine (R00588, EC 2.6.1.45). Catalysed by alanine-glyoxylate transaminase / serine-glyoxylate transaminase / serine-pyruvate transaminase: BTHE68_40390.
Step 8: Hydroxypyruvate <=> D-Glycerate. Reaction R01388 or R01392.
Step 9: D-Glycerate <=> 3-Phospho-D-glycerate. Reaction R01514.
Step 10: From the product of step 7: Glycine <=> Ammonia. Glycine + Tetrahydrofolate + NAD+ <=> 5,10-Methylenetetrahydrofolate + Ammonia + CO2 + NADH + H+ (R01221, EC 1.4.1.27). Catalysed by glycine cleavage system P protein (glycine dehydrogenase): gcvP (BTHE68_24920); dihydrolipoyl dehydrogenase: odhL_1 (BTHE68_14960); glycine cleavage system T protein (aminomethyltransferase): gcvT (BTHE68_24940); glycine cleavage system H protein: gcvH (BTHE68_24930).

Riboflavin biosynthesis, plants and bacteria, GTP => riboflavin/FMN/FAD (module M00125, partly present):
Step 1: GTP <=> 2,5-Diamino-6-(5-phospho-D-ribosylamino)pyrimidin-4(3H)-one. GTP + 4 H2O <=> Formate + 2,5-Diamino-6-(5-phospho-D-ribosylamino)pyrimidin-4(3H)-one + 2 Orthophosphate (R00425, EC 3.5.4.25). Catalysed by GTP cyclohydrolase II: ribA (BTHE68_35840); 3,4-dihydroxy 2-butanone 4-phosphate synthase / GTP cyclohydrolase II: ribBA (BTHE68_07100).
Step 2: 2,5-Diamino-6-(5-phospho-D-ribosylamino)pyrimidin-4(3H)-one <=> 5-Amino-6-(5'-phosphoribosylamino)uracil. 2,5-Diamino-6-(5-phospho-D-ribosylamino)pyrimidin-4(3H)-one + H2O <=> 5-Amino-6-(5'-phosphoribosylamino)uracil + Ammonia (R03459, EC 3.5.4.26). Catalysed by diaminohydroxyphosphoribosylaminopyrimidine deaminase / 5-amino-6-(5-phosphoribosylamino)uracil reductase: ribD (BTHE68_07140).
Step 3: 5-Amino-6-(5'-phosphoribosylamino)uracil <=> 5-Amino-6-(5'-phospho-D-ribitylamino)uracil. 5-Amino-6-(5'-phospho-D-ribitylamino)uracil + NADP+ <=> 5-Amino-6-(5'-phosphoribosylamino)uracil + NADPH + H+ (R03458, EC 1.1.1.193). Catalysed by diaminohydroxyphosphoribosylaminopyrimidine deaminase / 5-amino-6-(5-phosphoribosylamino)uracil reductase: ribD.
Step 4: 5-Amino-6-(5'-phospho-D-ribitylamino)uracil <=> 5-Amino-6-(1-D-ribitylamino)uracil. Reaction R07280.
Step 5: New starting compound: D-Ribulose 5-phosphate <=> L-3,4-Dihydroxybutan-2-one 4-phosphate. D-Ribulose 5-phosphate <=> L-3,4-Dihydroxybutan-2-one 4-phosphate + Formate (R07281, EC 4.1.99.12). Catalysed by 3,4-dihydroxy 2-butanone 4-phosphate synthase: ribB (BTHE68_03980); 3,4-dihydroxy 2-butanone 4-phosphate synthase / GTP cyclohydrolase II: ribBA.
Step 6: 5-Amino-6-(1-D-ribitylamino)uracil + L-3,4-Dihydroxybutan-2-one 4-phosphate <=> 6,7-Dimethyl-8-(D-ribityl)lumazine. 5-Amino-6-(1-D-ribitylamino)uracil + L-3,4-Dihydroxybutan-2-one 4-phosphate <=> 6,7-Dimethyl-8-(D-ribityl)lumazine + 2 H2O + Orthophosphate (R04457, EC 2.5.1.78). Catalysed by 6,7-dimethyl-8-ribityllumazine synthase: ribH_1 (BTHE68_07090), ribH_2 (BTHE68_42740).
Step 7: 6,7-Dimethyl-8-(D-ribityl)lumazine <=> Riboflavin. 2 6,7-Dimethyl-8-(D-ribityl)lumazine <=> Riboflavin + 5-Amino-6-(1-D-ribitylamino)uracil (R00066, EC 2.5.1.9). Catalysed by riboflavin synthase: ribE (BTHE68_07130).
Step 8: Riboflavin <=> FMN. Reaction R00549.
Step 9: FMN <=> FAD. Reaction R00161.

Ornithine-ammonia cycle (module M00978, partly present):
Step 1: Ammonia <=> L-Glutamine. Reaction R00253.
Step 2: L-Glutamine <=> Carbamoyl phosphate. 2 ATP + L-Glutamine + HCO3- + H2O <=> 2 ADP + Orthophosphate + L-Glutamate + Carbamoyl phosphate (R00575, EC 6.3.5.5). Catalysed by carbamoyl-phosphate synthase large subunit: carB (BTHE68_17470); carbamoyl-phosphate synthase small subunit: carA (BTHE68_17480).
Step 3: Carbamoyl phosphate <=> L-Citrulline. Carbamoyl phosphate + L-Ornithine <=> Orthophosphate + L-Citrulline (R01398, EC 2.1.3.3). Catalysed by ornithine carbamoyltransferase: argF (BTHE68_20210).
Step 4: L-Citrulline <=> N-(L-Arginino)succinate. ATP + L-Citrulline + L-Aspartate <=> AMP + Diphosphate + N-(L-Arginino)succinate (R01954, EC 6.3.4.5). Catalysed by argininosuccinate synthase: argG (BTHE68_20220).
Step 5: N-(L-Arginino)succinate <=> L-Arginine. N-(L-Arginino)succinate <=> Fumarate + L-Arginine (R01086, EC 4.3.2.1). Catalysed by argininosuccinate lyase: argH_1 (BTHE68_06280), argH_2 (BTHE68_49320).
Step 6: L-Arginine <=> CO2 + Ammonia. Reaction R13308.

C10-C20 isoprenoid biosynthesis, bacteria (module M00364, partly present):
Step 1: Dimethylallyl diphosphate + Isopentenyl diphosphate <=> Geranyl diphosphate. Dimethylallyl diphosphate + Isopentenyl diphosphate <=> Diphosphate + Geranyl diphosphate (R01658, EC 2.5.1.1). Catalysed by farnesyl diphosphate synthase: ispA (BTHE68_28330).
Step 2: Geranyl diphosphate + Isopentenyl diphosphate <=> trans,trans-Farnesyl diphosphate. Geranyl diphosphate + Isopentenyl diphosphate <=> Diphosphate + trans,trans-Farnesyl diphosphate (R02003, EC 2.5.1.10). Catalysed by farnesyl diphosphate synthase: ispA.
Step 3: trans,trans-Farnesyl diphosphate + Isopentenyl diphosphate <=> Geranylgeranyl diphosphate. Reaction R02061.

Further reactions:
Acetyl-CoA <=> Acetoacetyl-CoA. 2 Acetyl-CoA <=> CoA + Acetoacetyl-CoA (R00238, EC 2.3.1.9). Catalysed by acetyl-CoA C-acetyltransferase: phbA_1 (BTHE68_14050).
trans-Anhydromevalonate 5-phosphate <=> Isopentenyl phosphate. trans-Anhydromevalonate 5-phosphate <=> Isopentenyl phosphate + CO2 (R12895, EC 4.1.1.126). Catalysed by flavin prenyltransferase: ubiX_1, ubiX_2, ubiX_3.
Demethylmenaquinol <=> Menaquinol. Demethylmenaquinol + S-Adenosyl-L-methionine <=> Menaquinol + S-Adenosyl-L-homocysteine (R09736, EC 2.1.1.163). Catalysed by demethylmenaquinone methyltransferase / 2-methoxy-6-polyprenyl-1,4-benzoquinol methylase: ubiE_1, menG.
D-Mannose 6-phosphate <=> D-Mannose 1-phosphate (R01818, EC 5.4.2.8). Catalysed by phosphomannomutase / phosphoglucomutase: BTHE68_19230.
L-Galactose <=> L-Galactono-1,4-lactone. L-Galactose + NAD+ <=> L-Galactono-1,4-lactone + NADH + H+ (R07675, EC 1.1.1.122). Catalysed by D-threo-aldose 1-dehydrogenase: fdh (BTHE68_41960).
Uroporphyrinogen III <=> Precorrin 2. 2 S-Adenosyl-L-methionine + Uroporphyrinogen III <=> 2 S-Adenosyl-L-homocysteine + Precorrin 2 (R03194, EC 2.1.1.107). Catalysed by uroporphyrin-III C-methyltransferase: BTHE68_05810, cobA-2 (BTHE68_31120); uroporphyrinogen III methyltransferase / synthase: BTHE68_06340.
